iFF708 (Sophlechim/Modelagem-in-silico-de-plataformas-microbianas-em-escala-gen-mica): Mitochondrial type II fatty acid synthase
Organism: Saccharomyces cerevisiae S288C
11 reactions and 4 genes.

1. Grouped fatty acid synthesis, mitochondrial
   7 malonyl-[acp]_C3H3O3SR + acyl-[acp]_C3H4OSR2 + 13 NADPH_C21H30N7O17P3 -> 7 CO2_CO2 + 7 acyl-carrier protein_HSR + 13 NADP(+)_C21H28N7O17P3 + palmitoyl-[acp]_C16H31OSR  (mitochondrion)
   Genes: ((ACP1 and CEM1) and MCT1) and OAR1

2. Grouped fatty acid synthesis, mitochondrial
   7 malonyl-[acp]_C3H3O3SR + acyl-[acp]_C3H4OSR2 + 14 NADPH_C21H30N7O17P3 -> 7 CO2_CO2 + 7 acyl-carrier protein_HSR + hexadecanoyl-[acp]_C16H31OSR + 14 NADP(+)_C21H28N7O17P3  (mitochondrion)
   Genes: ((ACP1 and CEM1) and MCT1) and OAR1

3. Grouped fatty acid synthesis, mitochondrial
   8 malonyl-[acp]_C3H3O3SR + acyl-[acp]_C3H4OSR2 + 15 NADPH_C21H30N7O17P3 -> 8 CO2_CO2 + 8 acyl-carrier protein_HSR + oleoyl-[acp]_C18H33OSR + 15 NADP(+)_C21H28N7O17P3  (mitochondrion)
   Genes: ((ACP1 and CEM1) and MCT1) and OAR1

4. Grouped fatty acid synthesis, mitochondrial
   8 malonyl-[acp]_C3H3O3SR + acyl-[acp]_C3H4OSR2 + 16 NADPH_C21H30N7O17P3 -> 8 CO2_CO2 + 8 acyl-carrier protein_HSR + stearoyl-[acp]_C18H35OSR + 16 NADP(+)_C21H28N7O17P3  (mitochondrion)
   Genes: ((ACP1 and CEM1) and MCT1) and OAR1

5. Grouped fatty acid synthesis, mitochondrial
   8 malonyl-[acp]_C3H3O3SR + acyl-[acp]_C3H4OSR2 + 14 NADPH_C21H30N7O17P3 -> alpha-linolenoyl-[acp]_C18H29OSR + 8 CO2_CO2 + 8 acyl-carrier protein_HSR + 14 NADP(+)_C21H28N7O17P3  (mitochondrion)
   Genes: ((ACP1 and CEM1) and MCT1) and OAR1

6. Grouped fatty acid synthesis, mitochondrial
   5 malonyl-[acp]_C3H3O3SR + acyl-[acp]_C3H4OSR2 + 10 NADPH_C21H30N7O17P3 -> 5 CO2_CO2 + 5 acyl-carrier protein_HSR + 10 NADP(+)_C21H28N7O17P3 + dodecanoyl-[acp]_C12H23OSR  (mitochondrion)
   Genes: ((ACP1 and CEM1) and MCT1) and OAR1

7. Grouped fatty acid synthesis, mitochondrial
   4 malonyl-[acp]_C3H3O3SR + acyl-[acp]_C3H4OSR2 + 8 NADPH_C21H30N7O17P3 -> 4 CO2_CO2 + 4 acyl-carrier protein_HSR + decanoyl-[acp]_C10H19OSR + 8 NADP(+)_C21H28N7O17P3  (mitochondrion)
   Genes: ((ACP1 and CEM1) and MCT1) and OAR1

8. Grouped fatty acid synthesis, mitochondrial
   6 malonyl-[acp]_C3H3O3SR + acyl-[acp]_C3H4OSR2 + 11 NADPH_C21H30N7O17P3 -> 6 CO2_CO2 + 6 acyl-carrier protein_HSR + tetradecenoyl-[acp] + 11 NADP(+)_C21H28N7O17P3  (mitochondrion)
   Genes: ((ACP1 and CEM1) and MCT1) and OAR1

9. Grouped fatty acid synthesis, mitochondrial
   6 malonyl-[acp]_C3H3O3SR + acyl-[acp]_C3H4OSR2 + 12 NADPH_C21H30N7O17P3 -> 6 CO2_CO2 + 6 acyl-carrier protein_HSR + 12 NADP(+)_C21H28N7O17P3 + myristoyl-[acp]_C14H27OSR  (mitochondrion)
   Genes: ((ACP1 and CEM1) and MCT1) and OAR1

10. Acyl carrier protein, mitochondrial
   ubiquinone-9_C54H82O4 + NADH_C21H29N7O14P2 -> ubiquinols_C14H20O4 + NAD(+)_C21H27N7O14P2  (mitochondrion)
   Genes: ACP1

11. 3-oxoacyl-[acyl-carrier-protein] synthase homolog, EC 2.3.1.41
   malonyl-[acp]_C3H3O3SR + acyl-[acp]_C3H4OSR2 -> CO2_CO2 + acyl-carrier protein_HSR + 3-oxoacyl-[acp]_C3H2O2SR2  (mitochondrion)
   Genes: CEM1